Transport in Escherichia coli str. K-12 substr. MG1655
Subsystem of mutant_model (krotlkpt/lehre_ralf), a genome-scale metabolic model of Escherichia coli str. K-12 substr. MG1655. It holds 4 reactions and 14 genes.
The model file names no subsystems; reactions are grouped by the subsystem or pathway that their identifiers have in BiGG, VMH, KEGG or MetaCyc, so a group may be only a fragment of its pathway.

- Formate [extracellular space] + H+ [extracellular space] => Formate [cytosol] + H+ [cytosol]. Formate transport in via proton symport, encoded by focA or focB. MetaNetX MNXR99621.
- D-Glucose [extracellular space] + Phosphoenolpyruvate [cytosol] => D-Glucose 6-phosphate [cytosol] + Pyruvate [cytosol]. D-glucose transport via PEP:Pyr PTS, encoded by (crr and ptsG and ptsH and ptsI) or (manX and manY and manZ and ptsH and ptsI) or (crr and malX and ptsH and ptsI). MetaNetX MNXR100237.
- ATP [cytosol] + L-Glutamine [extracellular space] + H2O [cytosol] => ADP [cytosol] + L-Glutamine [cytosol] + H+ [cytosol] + Phosphate [cytosol]. L-glutamine transport via ABC system (EC 3.6.3.21), encoded by glnH and glnP and glnQ. Rhea 29895, 29897; MetaNetX MNXR100258.
- L-Glutamate [extracellular space] + H+ [extracellular space] <=> L-Glutamate [cytosol] + H+ [cytosol]. L glutamate transport via proton symport  reversible, encoded by gltP. MetaNetX MNXR100300.